Reactions with no subsystem in Escherichia coli (strain SMS-3-5 / SECEC) (part 1 of 7)
Subsystem of Path2Models BMID000000140355, a genome-scale metabolic model of Escherichia coli (strain SMS-3-5 / SECEC). It holds 994 reactions and 806 genes.

- C15814 <=> C15815 in the intracellular. R07462 (EC 2.7.7.73), encoded by EcSMS35_4440. KEGG R07462.
- 2-iminoacetate + C15815 + L-tyrosine zwitterion <=> 4-methyl-5-(2-phosphonatooxyethyl)thiazole(2-) in the intracellular. R07465, encoded by EcSMS35_4438. KEGG R07465.
- 4-methyl-5-(2-phosphonatooxyethyl)thiazole(2-) <=> C15815 + 1-deoxy-D-xylulose 5-phosphate(2-) + L-tyrosine zwitterion in the intracellular. R07464, encoded by EcSMS35_4438 or EcSMS35_4437. KEGG R07464.
- 2-iminoacetate + 1-deoxy-D-xylulose 5-phosphate(2-) + a thiocarboxy-adenylated-[ThiS-Protein] <=> a ThiS sulfur-carrier protein + 2 H2O + (R,Z)- 2-(2-carboxy-4-methylthiazol-5(2H)-ylidene)ethyl phosphate in the intracellular. MNXR24802_i (EC 2.8.1.10), encoded by MetaCyc_GHHB_4431_MONOMER.
- diphosphate(3-) + a carboxy-adenylated-[ThiS sulfur-carrier protein] <=> a ThiS sulfur-carrier protein + ATP in the intracellular. MNXR24017_i (EC 2.7.7.73), no gene assigned.
- 2 H(+) + 2-Methyl-4-amino-5-hydroxymethylpyrimidine diphosphate + (R,Z)- 2-(2-carboxy-4-methylthiazol-5(2H)-ylidene)ethyl phosphate <=> diphosphate(3-) + CO(2) + thiamine(1+) monophosphate(2-) in the intracellular. MNXR62641_i (EC 2.5.1.3), encoded by MetaCyc_GHHB_4434_MONOMER.
- CoA + pyruvate + NAD(+) <=> NADH(2-) + CO(2) + acetyl-CoA(4-) in the intracellular. pyruvate:NAD+ 2-oxidoreductase (CoA-acetylating) (EC 1.2.1.-, 1.2.1.51, 1.2.4.1, 1.8.1.4, 2.3.1.12), encoded by EcSMS35_0124 or EcSMS35_0125 or EcSMS35_0126 or EcSMS35_0848 or EcSMS35_2218 or EcSMS35_3410 or EcSMS35_4398 or MetaCyc_GHHB_898_MONOMER. KEGG R00209.
- acetyl-CoA(4-) + Carboxybiotin-carboxyl-carrier protein <=> malonyl-CoA(5-) + Holo-[carboxylase] in the intracellular. Acetyl-CoA:carbon-dioxide ligase (ADP-forming) (EC 6.4.1.2), encoded by EcSMS35_0196 or EcSMS35_2472 or EcSMS35_3550 or EcSMS35_3551. KEGG R04386.
- ATP + bicarbonate + Holo-[carboxylase] <=> Carboxybiotin-carboxyl-carrier protein + ADP + phosphate in the intracellular. biotin-carboxyl-carrier-protein:carbon-dioxide ligase (ADP-forming) (EC 6.3.4.14), encoded by EcSMS35_3551 or EcSMS35_0196 or EcSMS35_2472 or EcSMS35_3550. KEGG R04385.
- H2O + 3-[(3aS,4S,5R,7aS)-5-hydroxy-7a-methyl-1-oxo-octahydro-1H-inden-4-yl]-3-oxopropanoyl-CoA <=> H(+) + 3-[(3aS,4S,5R,7aS)-5-hydroxy-7a-methyl-1-oxo-octahydro-1H-indene-4-carboxylate + acetyl-CoA(4-) in the intracellular. MNXR22346_i (EC 3.1.2.-), no gene assigned.
- H(+) + ADP + phosphate + malonyl-CoA <=> acetyl-CoA(4-) + ATP + bicarbonate in the intracellular. MNXR61852_i (EC 6.4.1.2), encoded by MetaCyc_GHHB_3547_MONOMER or MetaCyc_GHHB_196_MONOMER or MetaCyc_GHHB_2470_MONOMER or MetaCyc_GHHB_3548_MONOMER.
- H(+) + a carboxylated-biotinylated [BCCP dimer] + ADP + phosphate <=> ATP + bicarbonate + a biotinylated [BCCP dimer] in the intracellular. MNXR20175_i (EC 6.3.4.14), no gene assigned.
- H(+) + NADH(2-) + bicarbonate + propanoyl-CoA <=> CoA + H2O + NAD(+) + (S)-methylmalonate semialdehyde in the intracellular. MNXR62331_i (EC 1.2.1.27), no gene assigned.
- (R)-methylmalonate-semialdehyde <=> (S)-methylmalonate semialdehyde in the intracellular. RXN-14056, no gene assigned.
- CoA + 2-oxoglutarate + NAD(+) <=> NADH(2-) + CO(2) + succinyl-CoA(5-) in the intracellular. 2-Oxoglutarate dehydrogenase complex (EC 1.2.1.52, 1.2.4.2, 1.8.1.4, 2.3.1.61), encoded by EcSMS35_0126 or EcSMS35_0738 or EcSMS35_0739. KEGG R08549.
- 2 H(+) + 2-oxoglutarate + Enzyme N6-(lipoyl)lysine <=> CO(2) + [Dihydrolipoyllysine-residue succinyltransferase] S-succinyldihydrolipoyllysine in the intracellular. 2-oxoglutarate:[dihydrolipoyllysine-residue succinyltransferase]-lipoyllysine 2-oxidoreductase (decarboxylating, acceptor-succinylating) (EC 1.2.4.2), encoded by EcSMS35_0126 or EcSMS35_0738 or EcSMS35_0739. KEGG R01700.
- H(+) + formate <=> CO(2) + H2 in the intracellular. R09094, encoded by EcSMS35_1698 or EcSMS35_1699 or EcSMS35_1700 or EcSMS35_4278 or EcSMS35_4279 or EcSMS35_4280 or EcSMS35_4542 or MetaCyc_GHHB_2845_MONOMER. KEGG R09094.
- NAD(+) + (2R,3S)-3-isopropylmalate(2-) <=> NADH(2-) + CO(2) + 4-methyl-2-oxopentanoate in the intracellular. RXN-13158.c (EC 1.1.1.85), encoded by EcSMS35_0078 or MetaCyc_GHHB_78_MONOMER. KEGG R10052.
- a cis-Δ3-decenoyl-[acp] + a malonyl-[acp] <=> a 3-oxo-cis-Δ5-dodecenoyl-[acp] + CO(2) + holo-[acyl-carrier protein] in the intracellular. MNXR37931_i, no gene assigned.
- H(+) + a 3-oxo-cis-Δ5-dodecenoyl-[acp] + NADPH <=> a 3R-hydroxy cis Δ5-dodecenoyl-[acp] + NADP(+) in the intracellular. MNXR24130_i (EC 1.1.1.100), encoded by MetaCyc_GHHB_4672_MONOMER or MetaCyc_GHHB_2032_MONOMER.
- a trans-Δ3-cis-Δ5-dodecenoyl-[acp] + H2O <=> a 3R-hydroxy cis Δ5-dodecenoyl-[acp] in the intracellular. MNXR24131_i (EC 4.2.1.59), no gene assigned.
- H(+) + a trans-Δ3-cis-Δ5-dodecenoyl-[acp] + NADPH <=> a cis-Δ5-dodecenoyl-[acp] + NADP(+) in the intracellular. MNXR24132_i (EC 1.3.1.10), no gene assigned.
- a 3-oxo-cis-Δ7-tetradecenoyl-[acp] + CO(2) + holo-[acyl-carrier protein] <=> a cis-Δ5-dodecenoyl-[acp] + a malonyl-[acp] in the intracellular. MNXR37315_i (EC 2.3.1.41), encoded by MetaCyc_GHHB_2030_MONOMER or MetaCyc_GHHB_2034_MONOMER or MetaCyc_GHHB_2478_MONOMER.
- a 3-oxo-pimelyl-[acp] methyl ester + CO(2) + holo-[acyl-carrier protein] <=> a glutaryl-[acp] methyl ester + a malonyl-[acp] in the intracellular. MNXR37413_i (EC 2.3.1.41), encoded by MetaCyc_GHHB_2030_MONOMER or MetaCyc_GHHB_2034_MONOMER or MetaCyc_GHHB_2478_MONOMER.
- H(+) + an enoylglutaryl-[acp] methyl ester + NADPH <=> a glutaryl-[acp] methyl ester + NADP(+) in the intracellular. MNXR21508_i (EC 1.3.1.10), no gene assigned.
- H(+) + a trans-2-enoyl-[acyl-carrier protein] + NADPH <=> NADP(+) + a 2,3,4-saturated fatty acyl-[acp] in the intracellular. MNXR20331_i (EC 1.3.1.10), no gene assigned.
- CO(2) + a 3-oxoacyl-[acp] + holo-[acyl-carrier protein] <=> a 2,3,4-saturated fatty acyl-[acp] + a malonyl-[acp] in the intracellular. MNXR36837_i (EC 2.3.1.41), encoded by MetaCyc_GHHB_2030_MONOMER or MetaCyc_GHHB_2034_MONOMER or MetaCyc_GHHB_2478_MONOMER.
- a 1,2-diacylglycerol-3-phosphate + holo-[acyl-carrier protein] <=> 1-acyl-sn-glycerol 3-phosphate + a 2,3,4-saturated fatty acyl-[acp] in the intracellular. MNXR63931_i (EC 2.3.1.51), encoded by MetaCyc_GHHB_3306_MONOMER.
- sn-glycerol 3-phosphate(2-) + acyl-[acyl-carrier protein] <=> 1-acyl-sn-glycerol 3-phosphate + holo-[acyl-carrier protein] in the intracellular. acyl-ACP:sn-glycerol-3-phosphate 1-O-acyltransferase (EC 2.3.1.15), encoded by MetaCyc_GHHB_2035_MONOMER or MetaCyc_GHHB_3349_MONOMER or MetaCyc_GHHB_4494_MONOMER. KEGG R09380.
- a 1,2-diacylglycerol-3-phosphate + holo-[acyl-carrier protein] <=> 1-acyl-sn-glycerol 3-phosphate + acyl-[acyl-carrier protein] in the intracellular. acyl-ACP:1-acyl-sn-glycerol-3-phosphate 2-O-acyltransferase (EC 2.3.1.51), encoded by MetaCyc_GHHB_3306_MONOMER. KEGG R09381.
- CO(2) + a 3-oxoacyl-[acp] + holo-[acyl-carrier protein] <=> a malonyl-[acp] + acyl-[acyl-carrier protein] in the intracellular. MNXR61508_i (EC 2.3.1.41), encoded by MetaCyc_GHHB_2030_MONOMER or MetaCyc_GHHB_2034_MONOMER or MetaCyc_GHHB_2478_MONOMER.
- a cis-delta15-C34:1-[acp] + a malonyl-[acp] <=> a cis-delta17-3-oxo-C36:1-[acp] + CO(2) + holo-[acyl-carrier protein] in the intracellular. MNXR64084_i (EC 2.3.1.41), encoded by MetaCyc_GHHB_2030_MONOMER or MetaCyc_GHHB_2034_MONOMER or MetaCyc_GHHB_2478_MONOMER.
- H(+) + a cis-delta17-3-oxo-C36:1-[acp] + NADPH <=> a cis-delta17-3-hydroxyC36:1-[acp] + NADP(+) in the intracellular. MNXR64086_i (EC 1.1.1.100), encoded by MetaCyc_GHHB_4672_MONOMER.
- H(+) + NADPH + 3-[(3aS,4S,7aS)-7a-methyl-1,5-dioxo-octahydro-1H-inden-4-yl]propanoyl-CoA <=> 5-hydroxy-3-[(3aS,4S,5R,7aS)-7a-methyl-1,5-dioxo-octahydro-1H-inden-4-yl]propanoyl-CoA + NADP(+) in the intracellular. MNXR22342_i (EC 1.1.1.145), no gene assigned.
- AH2 + (2E)-3-[(3aS,4S,5R,7aS)-5-hydroxy-7a-methyl-1-oxo-octahydro-1H-inden-4-yl]prop-2-enoyl-CoA <=> 5-hydroxy-3-[(3aS,4S,5R,7aS)-7a-methyl-1,5-dioxo-octahydro-1H-inden-4-yl]propanoyl-CoA + an oxidized electron acceptor in the intracellular. MNXR62680_i (EC 1.3.99.-), no gene assigned.
- AH2 + fumarate(2-) <=> succinate(2-) + an oxidized electron acceptor in the intracellular. succinate:acceptor oxidoreductase (EC 1.3.99.1), encoded by EcSMS35_0734 or EcSMS35_0735 or EcSMS35_0736 or EcSMS35_0737 or EcSMS35_4622 or EcSMS35_4623 or EcSMS35_4624 or EcSMS35_4625 or MetaCyc_GHHB_4613_MONOMER or MetaCyc_GHHB_4614_MONOMER or MetaCyc_GHHB_735_MONOMER or MetaCyc_GHHB_4615_MONOMER or MetaCyc_GHHB_4616_MONOMER. KEGG R00412.
- pyruvate + AH2 <=> (S)-lactate + an oxidized electron acceptor in the intracellular. MNXR62000_i, encoded by MetaCyc_GHHB_3301_MONOMER.
- H(+) + NADH(2-) + an oxidized electron acceptor <=> AH2 + NAD(+) in the intracellular. NADH:acceptor oxidoreductase (EC 1.6.99.3, 1.6.99.5), encoded by MetaCyc_GHHB_2428_MONOMER or MetaCyc_GHHB_2429_MONOMER or MetaCyc_GHHB_2430_MONOMER or MetaCyc_GHHB_2431_MONOMER or MetaCyc_GHHB_2432_MONOMER or MetaCyc_GHHB_2433_MONOMER or MetaCyc_GHHB_2434_MONOMER or MetaCyc_GHHB_2435_MONOMER or MetaCyc_GHHB_2436_MONOMER or MetaCyc_GHHB_2437_MONOMER or MetaCyc_GHHB_2438_MONOMER or MetaCyc_GHHB_2439_MONOMER or MetaCyc_GHHB_2440_MONOMER or MetaCyc_GHHB_2891_MONOMER or MetaCyc_GHHB_4668_MONOMER or MetaCyc_GHHB_2015_MONOMER. KEGG R00281.
- AH2 + hydroxylamine <=> NH4(+) + H2O + an oxidized electron acceptor in the intracellular. ammonia:acceptor oxidoreductase (EC 1.7.99.1), encoded by MetaCyc_GHHB_900_MONOMER. KEGG R00284.
- AH2 <=> an oxidized electron acceptor + H2 in the intracellular. hydrogen:(acceptor) oxidoreductase (EC 1.12.1.2, 1.12.2.1, 1.12.99.6), encoded by MetaCyc_GHHB_1209_MONOMER or MetaCyc_GHHB_1525_MONOMER or MetaCyc_GHHB_2071_MONOMER or MetaCyc_GHHB_2141_MONOMER or MetaCyc_GHHB_2142_MONOMER or MetaCyc_GHHB_2630_MONOMER or MetaCyc_GHHB_3278_MONOMER or MetaCyc_GHHB_3279_MONOMER or MetaCyc_GHHB_2143_MONOMER or MetaCyc_GHHB_3277_MONOMER or MetaCyc_GHHB_3280_MONOMER. KEGG R07182.
- H2O + 3-demethylubiquinol-8 + an oxidized electron acceptor <=> 5-methoxy-2-methyl-3-octaprenylhydroquinone + AH2 + dioxygen in the intracellular. MNXR62055_i (EC 1.14.-.-), encoded by MetaCyc_GHHB_683_MONOMER.
- H(+) + 5-methoxy-2-methyl-3-octaprenylhydroquinone + S-adenosyl-L-homocysteine <=> S-adenosyl-L-methionine + 6-methoxy-2-octaprenylhydroquinone in the intracellular. MNXR36762_i (EC 2.1.1.201), encoded by MetaCyc_GHHB_4211_MONOMER.
- H2O + NADP(+) + 6-methoxy-2-octaprenylhydroquinone <=> H(+) + 2-methoxy-6-(all-trans-octaprenyl)phenol + dioxygen + NADPH in the intracellular. MNXR36761_i (EC 1.14.13.-), encoded by MetaCyc_GHHB_3038_MONOMER.
- 2 H(+) + menadione + 2 superoxide <=> menadiol + 2 dioxygen in the intracellular. MNXR24167_i, encoded by MetaCyc_GHHB_3314_MONOMER.
- 4 H(+) + 2 H2O + 2 L-glutamine residue <=> 4 H(+) + 2 an ubiquinol + dioxygen in the intracellular. MNXR63906_i (EC 1.10.3.-), encoded by MetaCyc_GHHB_753_MONOMER or MetaCyc_GHHB_754_MONOMER.
- ethanol + L-glutamine residue <=> an ubiquinol + acetaldehyde in the intracellular. MNXR62271_i (EC 1.1.5.5), encoded by MetaCyc_GHHB_1694_MONOMER or MetaCyc_GHHB_3293_MONOMER.
- H2O + pyruvate + L-glutamine residue <=> CO(2) + an ubiquinol + acetate in the intracellular. MNXR62394_i (EC 1.2.5.1), encoded by MetaCyc_GHHB_898_MONOMER.
- succinate(2-) + L-glutamine residue <=> an ubiquinol + fumarate(2-) in the intracellular. MNXR64189_i (EC 1.3.5.1), encoded by MetaCyc_GHHB_734_MONOMER.
- H(+) + an ubiquinol + S-adenosyl-L-homocysteine <=> S-adenosyl-L-methionine + a demethylated ubiquinol in the intracellular. MNXR21696_i (EC 2.1.1.64), encoded by MetaCyc_GHHB_2381_MONOMER.
- H(+) + DNA-6-Methyl-Amino-Purines + S-adenosyl-L-homocysteine <=> DNA-Adenines + S-adenosyl-L-methionine in the intracellular. R02961 (EC 2.1.1.72), encoded by MetaCyc_GHHB_2250_MONOMER or MetaCyc_GHHB_3659_MONOMER. KEGG R02961.
- S-adenosyl-L-methionine + a reduced flavodoxin + a [formate C acetyltransferase]-glycine <=> a [formate C acetyltransferase]-glycin -2-yl radical + a flavodoxin semiquinone + 5'-deoxyadenosine + L-methionine zwitterion in the intracellular. MNXR49917_i (EC 1.97.1.4), encoded by MetaCyc_GHHB_2217_MONOMER or MetaCyc_GHHB_4708_MONOMER.
- H(+) + biotin + 2 5'-deoxyadenosine + 2 L-methionine zwitterion + an unsulfurated sulfur acceptor <=> dethiobiotin(1-) + 2 S-adenosyl-L-methionine + S-sulfanyl-[acceptor] in the intracellular. MNXR49040_i (EC 2.8.1.6), encoded by MetaCyc_GHHB_796_MONOMER.
- H(+) + S-adenosyl-L-homocysteine + 5'-deoxyadenosine + L-methionine zwitterion + an unsulfurated sulfur acceptor + 2-methylthio-N-6-isopentyl adenosine-37 tRNA <=> 2 S-adenosyl-L-methionine + N-6-isopentyl adenosine-37 tRNA + S-sulfanyl-[acceptor] in the intracellular. MNXR49860_i (EC 2.8.1.-), encoded by MetaCyc_GHHB_682_MONOMER.
- an L-cysteine desulfurase + S-sulfanyl-[acceptor] <=> an [L-cysteine desulfurase]-S-sulfanyl-L-cysteine + a sulfur acceptor in the intracellular. MNXR49618_i, encoded by MetaCyc_GHHB_1512_MONOMER or MetaCyc_GHHB_1514_MONOMER or MetaCyc_GHHB_2681_MONOMER or MetaCyc_GHHB_2947_MONOMER or MetaCyc_GHHB_2948_MONOMER.
- L-cysteine zwitterion + an L-cysteine desulfurase <=> L-alanine zwitterion + an [L-cysteine desulfurase]-S-sulfanyl-L-cysteine in the intracellular. MNXR24160_i (EC 2.8.1.7), encoded by MetaCyc_GHHB_1512_MONOMER or MetaCyc_GHHB_1514_MONOMER or MetaCyc_GHHB_2681_MONOMER or MetaCyc_GHHB_2947_MONOMER or MetaCyc_GHHB_2948_MONOMER.
- a carboxy-adenylated small subunit of molybdopterin synthase + an [L-cysteine desulfurase]-S-sulfanyl-L-cysteine <=> a thiocarboxylated small subunit of molybdopterin synthase + AMP + an L-cysteine desulfurase in the intracellular. MNXR22178_i (EC 2.8.1.11), no gene assigned.
- 2 a small subunit of molybdopterin synthase + molybdopterin(3-) <=> 2 a thiocarboxylated small subunit of molybdopterin synthase + precursor Z + H2O in the intracellular. MNXR63500_i (EC 2.8.1.12), encoded by MetaCyc_GHHB_805_MONOMER.
- diphosphate(3-) + precursor Z <=> GTP in the intracellular. MNXR9544_i (EC 4.1.99.18), encoded by MetaCyc_GHHB_802_MONOMER.
- AMP + an L-cysteine desulfurase + a thiocarboxy-adenylated-[ThiS-Protein] <=> an [L-cysteine desulfurase]-S-sulfanyl-L-cysteine + a carboxy-adenylated-[ThiS sulfur-carrier protein] in the intracellular. MNXR22265_i, no gene assigned.
- a ThiI sulfur-carrier protein + AMP + a thiocarboxy-adenylated-[ThiS-Protein] <=> a [ThiI sulfur-carrier protein]-S-sulfanylcysteine + a carboxy-adenylated-[ThiS sulfur-carrier protein] in the intracellular. MNXR24016_i, no gene assigned.
- L-cysteine zwitterion + a [ThiI sulfur-carrier protein]-L-cysteine <=> a [ThiI sulfur-carrier protein]-S-sulfanylcysteine + L-alanine zwitterion in the intracellular. MNXR49832_i (EC 2.8.1.7), encoded by MetaCyc_GHHB_1512_MONOMER or MetaCyc_GHHB_1514_MONOMER or MetaCyc_GHHB_2681_MONOMER or MetaCyc_GHHB_2947_MONOMER or MetaCyc_GHHB_2948_MONOMER.
- H(+) + a pimelyl-[acp] + L-alanine zwitterion <=> 8-amino-7-oxononanoic acid zwitterion + CO(2) + holo-[acyl-carrier protein] in the intracellular. MNXR37414_i (EC 2.3.1.47), encoded by MetaCyc_GHHB_797_MONOMER.
- H2O + a palmitoyl-[acp] <=> H(+) + palmitate + holo-[acyl-carrier protein] in the intracellular. MNXR37887_i (EC 3.1.2.14), no gene assigned.
- (KDO)2-(palmitoleoyl)-lipid IVA + holo-[acyl-carrier protein] <=> a palmitoleoyl-[acp] + (KDO)2-lipid IVA in the intracellular. MNXR37224_i (EC 2.3.1.-), no gene assigned.
- a 3-oxo-cis-vaccenoyl-[acp] + CO(2) + holo-[acyl-carrier protein] <=> a palmitoleoyl-[acp] + a malonyl-[acp] in the intracellular. MNXR36778_i (EC 2.3.1.179), no gene assigned.
- H2O + a palmitoleoyl-[acp] <=> H(+) + holo-[acyl-carrier protein] + palmitoleate in the intracellular. MNXR37888_i (EC 3.1.2.14), no gene assigned.
- H2O + a stearoyl-[acp] <=> H(+) + stearate + holo-[acyl-carrier protein] in the intracellular. MNXR63775_i (EC 3.1.2.14), no gene assigned.
- holo-[acyl-carrier protein] + Kdo2-lipid A(6-) <=> (KDO)2-(lauroyl)-lipid IVA + a myristoyl-[acp] in the intracellular. MNXR37201_i (EC 2.3.1.-), encoded by MetaCyc_GHHB_1329_MONOMER.
- (KDO)2-(palmitoleoyl-myristoyl)-lipid A + holo-[acyl-carrier protein] <=> a myristoyl-[acp] + (KDO)2-(palmitoleoyl)-lipid IVA in the intracellular. MNXR37202_i (EC 2.3.1.-), encoded by MetaCyc_GHHB_1329_MONOMER.
- H(+) + a myristoyl-[acp] + malonyl-CoA <=> CoA + CO(2) + a 3-oxo-palmitoyl-[acp] in the intracellular. MNXR63797_i (EC 2.3.1.41), encoded by MetaCyc_GHHB_2030_MONOMER or MetaCyc_GHHB_2034_MONOMER or MetaCyc_GHHB_2478_MONOMER.
- CO(2) + a 3-oxo-palmitoyl-[acp] + holo-[acyl-carrier protein] <=> a myristoyl-[acp] + a malonyl-[acp] in the intracellular. MNXR37885_i (EC 2.3.1.41), encoded by MetaCyc_GHHB_2030_MONOMER or MetaCyc_GHHB_2034_MONOMER or MetaCyc_GHHB_2478_MONOMER.
- H(+) + NADH(2-) + a trans tetradec-2-enoyl-[acp] <=> a myristoyl-[acp] + NAD(+) in the intracellular. MNXR23953_i (EC 1.3.1.9), encoded by MetaCyc_GHHB_1837_MONOMER.
- 3 H(+) + 2 NADH(2-) + L-histidine zwitterion <=> L-histidinol(1+) + H2O + 2 NAD(+) in the intracellular. L-Histidinol:NAD+ oxidoreductase (EC 1.1.1.23), encoded by EcSMS35_1040 or MetaCyc_GHHB_1038_MONOMER. KEGG R01158.
- H(+) + NADH(2-) + 3-[(3aS,4S,5R,7aS)-5-hydroxy-7a-methyl-1-oxo-octahydro-1H-inden-4-yl]-3-oxopropanoyl-CoA <=> NAD(+) + 3-[(3aS,4S,5R,7aS)-5-hydroxy-7a-methyl-1-oxo-octahydro-1H-inden-4-yl]-3-hydroxypropanoyl-CoA in the intracellular. MNXR22345_i (EC 1.1.1.35), no gene assigned.
- H2O + (2E)-3-[(3aS,4S,5R,7aS)-5-hydroxy-7a-methyl-1-oxo-octahydro-1H-inden-4-yl]prop-2-enoyl-CoA <=> 3-[(3aS,4S,5R,7aS)-5-hydroxy-7a-methyl-1-oxo-octahydro-1H-inden-4-yl]-3-hydroxypropanoyl-CoA in the intracellular. MNXR22344_i (EC 4.2.1.-), no gene assigned.
- H(+) + NADH(2-) + propanoyl-CoA <=> CoA + NAD(+) + propanal in the intracellular. MNXR62675_i (EC 1.2.1.-), encoded by MetaCyc_GHHB_2599_MONOMER.
- phytenal: C20H38O + NAD(+) + H2O <=> phytenate: C20H37O2 + NADH(2-) + 2 H(+) in the intracellular. RXN66-479, no gene assigned.
- H2O + fatty aldehyde + NAD(+) <=> 2 H(+) + NADH(2-) + a straight chain 2,3,4-saturated fatty acid in the intracellular. MNXR64148_i (EC 1.2.1.-), no gene assigned.
- diphosphate(3-) + AMP + a straight chain 2,3,4-saturated fatty acyl CoA <=> CoA + ATP + a straight chain 2,3,4-saturated fatty acid in the intracellular. MNXR64149_i (EC 6.2.1.-), encoded by MetaCyc_GHHB_349_MONOMER or MetaCyc_GHHB_3257_MONOMER or MetaCyc_GHHB_4196_MONOMER.
- H2O + fatty aldehyde + NAD(+) <=> 2 H(+) + NADH(2-) + a 2,3,4-saturated fatty acid in the intracellular. MNXR64144_i (EC 1.2.1.-), no gene assigned.
- H2O + a 2,3,4-saturated fatty acyl CoA <=> H(+) + CoA + a 2,3,4-saturated fatty acid in the intracellular. MNXR64197_i (EC 3.1.2.2), no gene assigned.
- diphosphate(3-) + AMP + a 2,3,4-saturated fatty acyl CoA <=> CoA + ATP + a 2,3,4-saturated fatty acid in the intracellular. MNXR61858_i (EC 6.2.1.3), encoded by MetaCyc_GHHB_349_MONOMER or MetaCyc_GHHB_3257_MONOMER or MetaCyc_GHHB_4196_MONOMER or MetaCyc_GHHB_1381_MONOMER.
- H(+) + NADH(2-) + keto-D-fructose <=> D-mannitol + NAD(+) in the intracellular. MNXR20535_i (EC 1.1.1.67), encoded by MetaCyc_GHHB_1621_MONOMER or MetaCyc_GHHB_2319_MONOMER or MetaCyc_GHHB_3299_MONOMER.
- H(+) + NADH(2-) + D-mannopyranose <=> D-mannitol + NAD(+) in the intracellular. mannitol:NAD+ 1-oxidoreductase (EC 1.1.1.255), encoded by MetaCyc_GHHB_1621_MONOMER or MetaCyc_GHHB_2319_MONOMER or MetaCyc_GHHB_3299_MONOMER. KEGG R07135.
- H(+) + NADH(2-) + 2-methylacetoacetyl-CoA(4-) <=> 2-methyl-3-hydroxybutyryl-CoA + NAD(+) in the intracellular. MNXR61443_i (EC 1.1.1.178), no gene assigned.
- H2O + 2-methylbut-2-enoyl-CoA <=> 2-methyl-3-hydroxybutyryl-CoA in the intracellular. MNXR64201_i (EC 4.2.1.17), encoded by MetaCyc_GHHB_4670_MONOMER or MetaCyc_GHHB_2498_MONOMER or MetaCyc_GHHB_4222_MONOMER.
- 5 H(+) + NADH(2-) + 2 reduced ferredoxin <=> 2 oxidized ferredoxin + NAD(+) + 2 H2 in the intracellular. hydrogen:NAD+, ferredoxin oxidoreductase (EC 1.12.1.4), encoded by MetaCyc_GHHB_2141_MONOMER or MetaCyc_GHHB_2142_MONOMER or MetaCyc_GHHB_2630_MONOMER or MetaCyc_GHHB_3278_MONOMER or MetaCyc_GHHB_3279_MONOMER. KEGG R09508.
- 2 H(+) + reduced ferredoxin <=> oxidized ferredoxin + H2 in the intracellular. hydrogen:ferredoxin oxidoreductase (EC 1.12.7.2, 1.12.99.-), encoded by MetaCyc_GHHB_2141_MONOMER or MetaCyc_GHHB_2142_MONOMER or MetaCyc_GHHB_2630_MONOMER or MetaCyc_GHHB_3278_MONOMER or MetaCyc_GHHB_3279_MONOMER. KEGG R00019.
- reduced ferredoxin + an oxidized plastocyanin <=> oxidized ferredoxin + hnu + a reduced plastocyanin in the intracellular. plastocyanin:ferredoxin oxidoreductase (light-dependent) (EC 1.97.1.12), no gene assigned. KEGG R09542.
- 2 plastoquinol-9 + dioxygen <=> 2 plastoquinone-9 + 2 H2O + 4 hnu in the intracellular. MNXR26753_i (EC 1.10.3.9), no gene assigned.
- 2 H(+) + plastoquinol-9 + 2 an oxidized plastocyanin <=> 4 H(+) + plastoquinone-9 + 2 a reduced plastocyanin in the intracellular. Plastoquinol:oxidized-plastocyanin oxidoreductase (EC 1.10.9.1, 1.10.99.1), no gene assigned. KEGG R08409.
- H(+) + plastoquinone-9 + NADPH <=> plastoquinol-9 + NADP(+) in the intracellular. MNXR62581_i (EC 1.6.5.2), encoded by MetaCyc_GHHB_2118_MONOMER.
- H(+) + [protein]-disulfide + NADPH <=> [protein]-dithiol + NADP(+) in the intracellular. protein-dithiol:NADP+ oxidoreductase (EC 1.8.1.8), encoded by MetaCyc_GHHB_4596_MONOMER. KEGG R03914.
- H(+) + a cis-vaccen-2-enoyl-[acp] + NADPH <=> a cis-vaccenoyl-[acp] + NADP(+) in the intracellular. MNXR23894_i, no gene assigned.
- H(+) + cis-vaccenate + holo-[acyl-carrier protein] <=> a cis-vaccenoyl-[acp] + H2O in the intracellular. MNXR37890_i (EC 3.1.2.14), no gene assigned.
- H(+) + a trans-Δ3-cis-Δ7-tetradecenoyl-[acp] + NADPH <=> a cis-Δ7-tetradecenoyl-[acp] + NADP(+) in the intracellular. MNXR20967_i (EC 1.3.1.10), no gene assigned.
- a 3-oxo-cis-Δ9-hexadecenoyl-[acp] + CO(2) + holo-[acyl-carrier protein] <=> a cis-Δ7-tetradecenoyl-[acp] + a malonyl-[acp] in the intracellular. MNXR37316_i (EC 2.3.1.41), no gene assigned.
- a cis-delta17-C36:1-[acp] + a malonyl-[acp] <=> a cis-delta19-3-oxo-C38:1-[acp] + CO(2) + holo-[acyl-carrier protein] in the intracellular. MNXR64009_i (EC 2.3.1.41), encoded by MetaCyc_GHHB_2030_MONOMER or MetaCyc_GHHB_2034_MONOMER or MetaCyc_GHHB_2478_MONOMER.
- H(+) + a cis-delta19-3-oxo-C38:1-[acp] + NADPH <=> a cis-delta19-3-hydroxyC38:1-[acp] + NADP(+) in the intracellular. MNXR64012_i (EC 1.1.1.100), encoded by MetaCyc_GHHB_4672_MONOMER.
- H(+) + a trans-Δ3-cis-Δ9-hexadecenoyl-[acp] + NADPH <=> NADP(+) + a palmitoleoyl-[acp] in the intracellular. MNXR20971_i (EC 1.3.1.10), no gene assigned.
- H(+) + aldehyde + NADPH <=> NADP(+) + a primary alcohol in the intracellular. primary_alcohol:NADP+ oxidoreductase (EC 1.1.1.2, 1.1.1.71), encoded by MetaCyc_GHHB_1694_MONOMER or MetaCyc_GHHB_3293_MONOMER. KEGG R00625, R07328.
- a primary alcohol + an oxidized azurin <=> aldehyde + a reduced azurin in the intracellular. alcohol:azurin oxidoreductase (EC 1.1.9.1), encoded by MetaCyc_GHHB_1694_MONOMER or MetaCyc_GHHB_3293_MONOMER. KEGG R09480.
- 2 an oxidized cytochrome cL + a primary alcohol <=> 2 a reduced cytochrome cL + aldehyde in the intracellular. MNXR37386_i (EC 1.1.2.7), encoded by MetaCyc_GHHB_1694_MONOMER or MetaCyc_GHHB_3293_MONOMER.
- a primary alcohol + 2 an oxidized cytochrome c550 <=> aldehyde + 2 a reduced cytochrome c550 in the intracellular. MNXR37387_i (EC 1.1.2.8), encoded by MetaCyc_GHHB_1694_MONOMER or MetaCyc_GHHB_3293_MONOMER.
- H2O + aldehyde + NADP(+) <=> 2 H(+) + NADPH + fatty acid anion in the intracellular. aldehyde:NADP+ oxidoreductase (EC 1.2.1.4, 1.2.1.5), encoded by MetaCyc_GHHB_3911_MONOMER. KEGG R00634.
- H2O + acyl-CoA <=> H(+) + CoA + fatty acid anion in the intracellular. Acyl-CoA hydrolase (EC 3.1.2.18, 3.1.2.19, 3.1.2.20), encoded by MetaCyc_GHHB_494_MONOMER. KEGG R00383.
- H(+) + fatty acid anion + phosphate <=> acyl monophosphate + H2O in the intracellular. Acyl phosphate phosphohydrolase (EC 3.6.1.7), encoded by MetaCyc_GHHB_2148_MONOMER. KEGG R00539.
- H2O + a N-acyl-D-amino acid <=> fatty acid anion + a D-amino acid in the intracellular. N-Acyl-D-amino acid amidohydrolase (EC 3.5.1.81), encoded by MetaCyc_GHHB_4886_MONOMER. KEGG R02192.
- diphosphate(3-) + AMP + acyl-CoA <=> CoA + ATP + fatty acid anion in the intracellular. Acid:CoA ligase (AMP-forming) (EC 6.2.1.2), encoded by MetaCyc_GHHB_1492_MONOMER. KEGG R00389.
- H(+) + fatty acid anion + a primary alcohol <=> carboxylic ester + H2O in the intracellular. Carboxylic-ester hydrolase (EC 3.1.1.1), encoded by MetaCyc_GHHB_3689_MONOMER. KEGG R00630.
- H2O + a D-amino acid + an oxidized electron acceptor <=> H(+) + NH4(+) + AH2 + a 2-oxocarboxylate in the intracellular. D-amino-acid:(acceptor) oxidoreductase (deaminating) (EC 1.4.99.1), encoded by MetaCyc_GHHB_1958_MONOMER. KEGG R07166.
- pyruvate + AH2 <=> (R)-lactate + an oxidized electron acceptor in the intracellular. (R)-2-hydroxy-acid:acceptor 2-oxidoreductase (EC 1.1.99.6), encoded by MetaCyc_GHHB_1489_MONOMER or MetaCyc_GHHB_2098_MONOMER or MetaCyc_GHHB_2954_MONOMER. KEGG R00297.
- crotonobetainyl-CoA + AH2 <=> gamma-butyrobetainyl-CoA + an oxidized electron acceptor in the intracellular. MNXR61909_i (EC 1.3.99.-), encoded by MetaCyc_GHHB_40_MONOMER.
- 4-(trimethylammonio)butanoate + L-carnitinyl-CoA <=> (R)-carnitine + gamma-butyrobetainyl-CoA in the intracellular. MNXR63868_i (EC 2.8.3.-), encoded by MetaCyc_GHHB_39_MONOMER.
- diphosphate(3-) + AMP + L-carnitinyl-CoA <=> CoA + (R)-carnitine + ATP in the intracellular. MNXR62007_i (EC 6.2.1.-), encoded by MetaCyc_GHHB_38_MONOMER.
- AH2 + 3'-ketolactose <=> an oxidized electron acceptor + alpha-lactose in the intracellular. MNXR62003_i (EC 1.1.99.13), no gene assigned.
- H(+) + 2-acetyllactate + an oxidized electron acceptor <=> CO(2) + butane-2,3-dione + AH2 in the intracellular. MNXR63289_i, no gene assigned.
- 2 H(+) + ascorbate + an oxidized electron acceptor <=> AH2 + Ascorbate radical in the intracellular. MNXR62255_i, no gene assigned.
- H(+) + H2O + (Z)-3-aminoacrylate + an oxidized electron acceptor <=> AH2 + (Z)-3-aminoperacrylic acid in the intracellular. MNXR63946_i, no gene assigned.
- 2 H(+) + 2-iminoacetate + 5'-deoxyadenosine + L-methionine zwitterion + 4-methylphenol + an oxidized electron acceptor <=> S-adenosyl-L-methionine + AH2 + L-tyrosine zwitterion in the intracellular. MNXR57578_i (EC 4.1.99.19), encoded by MetaCyc_GHHB_4430_MONOMER.
- H(+) + AH2 + N-methylmyosmine <=> (S)-nicotine + an oxidized electron acceptor in the intracellular. MNXR62777_i (EC 1.3.99.-), no gene assigned.
- H2O + an oxidized electron acceptor + 4-oxo-4-(pyridin-3-yl)butanoate <=> AH2 + 4-(6-hydroxypyridin-3-yl)-4-oxobutanoate in the intracellular. MNXR62780_i, no gene assigned.
- S-adenosyl-L-homocysteine + a methylated ribosomal protein L11 <=> S-adenosyl-L-methionine + a non-methylated ribosomal protein L11 in the intracellular. MNXR24277_i, encoded by MetaCyc_GHHB_3551_MONOMER.
- S-adenosyl-L-homocysteine + precorrin-2(7-) <=> S-adenosyl-L-methionine + precorrin-1(8-) in the intracellular. MNXR6043_i (EC 2.1.1.107), encoded by MetaCyc_GHHB_4163_MONOMER or MetaCyc_GHHB_3646_MONOMER.
- H(+) + S-adenosyl-L-homocysteine + precorrin-1(8-) <=> S-adenosyl-L-methionine + uroporphyrinogen III(8-) in the intracellular. S-adenosyl-L-methionine:uroporphyrinogen-III C-methyltransferase (EC 2.1.1.107), encoded by MetaCyc_GHHB_4163_MONOMER or MetaCyc_GHHB_3646_MONOMER. KEGG R07237.
- H(+) + 2 S-adenosyl-L-homocysteine + precorrin-2(7-) <=> 2 S-adenosyl-L-methionine + uroporphyrinogen III(8-) in the intracellular. MNXR5286_i (EC 2.1.1.107), encoded by MetaCyc_GHHB_4163_MONOMER or MetaCyc_GHHB_3646_MONOMER.
- S-adenosyl-L-methionine + peptidyl-glutamate <=> a protein-L-glutamate--O5-methyl-ester + S-adenosyl-L-homocysteine in the intracellular. MNXR61903_i (EC 2.1.1.80), encoded by MetaCyc_GHHB_1298_MONOMER.
- methanol + peptidyl-glutamate <=> a protein-L-glutamate--O5-methyl-ester + H2O in the intracellular. MNXR62022_i (EC 3.1.1.61), encoded by MetaCyc_GHHB_1299_MONOMER.
- H(+) + 2-O-methyluridine2552 in 23S rRNA + S-adenosyl-L-homocysteine <=> uridine2552 in 23S rRNA + S-adenosyl-L-methionine in the intracellular. MNXR62487_i (EC 2.1.1.166), encoded by MetaCyc_GHHB_3472_MONOMER.
- H(+) + 5-methylcytosine1407 in 16S rRNA + S-adenosyl-L-homocysteine <=> cytosine1407 in 16S rRNA + S-adenosyl-L-methionine in the intracellular. MNXR57392_i (EC 2.1.1.178), encoded by MetaCyc_GHHB_1350_MONOMER.
- H(+) + S-adenosyl-L-homocysteine + tRNA containing 5-methylaminomethyl-2-thiouridylate <=> S-adenosyl-L-methionine + a tRNA containing 5-aminomethyl-2-thiouridine in the intracellular. S-adenosyl-L-methionine:tRNA 5-methylaminomethyl-2-thiouridine methyltransferase (EC 2.1.1.61), encoded by MetaCyc_GHHB_1990_MONOMER or MetaCyc_GHHB_2479_MONOMER. KEGG R00601.
- S-adenosyl-L-homocysteine + a protein containing methylthiolated aspartate <=> S-adenosyl-L-methionine + protein polypeptide chain in the intracellular. MNXR63937_i, encoded by MetaCyc_GHHB_860_MONOMER.